One subsystem of SRR9220567.asm1 (Gibbons-Lab/2021_microbiome_course_data), a genome-scale metabolic model of an organism or community that the file does not name: 17 reactions and 30 genes.
The model file names no subsystems; reactions are grouped by the subsystem or pathway that their identifiers have in BiGG, VMH, KEGG or MetaCyc, so a group may be only a fragment of its pathway.

1. 4-hydroxy-L-threonine aldolase
   4-Hydroxy-L-threonine <=> Glycolaldehyde + Glycine  (cytosol)
   Genes: k141_178_38

2. Glycine hydroxymethyltransferase, reversible, EC 2.1.2.1
   L-Serine + 5,6,7,8-Tetrahydrofolate <=> Glycine + H2O + 5,10-Methylenetetrahydrofolate  (cytosol)
   Genes: k141_285_72 or k141_524_133
   Rhea 15481, 15482; KEGG R00945; MetaNetX MNXR100142

3. Glycine C-acetyltransferase, EC 2.3.1.29, 2.3.1.37
   Acetyl-CoA + Glycine <=> L-2-Amino-3-oxobutanoate + Coenzyme A  (cytosol)
   Genes: k141_417_24
   Rhea 20736, 20737; KEGG R00371; MetaNetX MNXR100313

4. (S)-alpha-hydroxyglutarate dehydrogenase, EC 1.1.1.272, 1.1.1.399
   (S)-2-Hydroxyglutarate + Nicotinamide adenine dinucleotide <=> 2-Oxoglutarate + H+ + Nicotinamide adenine dinucleotide - reduced  (cytosol)
   Genes: k141_292_49 or k141_458_18
   MetaNetX MNXR95630

5. D-serine dehydrogenase
   Nicotinamide adenine dinucleotide phosphate + D-Serine <=> 2-Aminomalonate semialdehyde + H+ + Nicotinamide adenine dinucleotide phosphate - reduced  (cytosol)
   Genes: k141_243_31
   Rhea 30107, 30108; MetaNetX MNXR97797

6. L-serine dehydrogenase, EC 1.1.1.276
   Nicotinamide adenine dinucleotide phosphate + L-Serine <=> 2-Aminomalonate semialdehyde + H+ + Nicotinamide adenine dinucleotide phosphate - reduced  (cytosol)
   Genes: k141_243_31
   Rhea 21596, 21597; KEGG R06126; MetaNetX MNXR101242

7. Glycerate kinase, EC 2.7.1.165, 2.7.1.31
   ATP + (R)-Glycerate => D-Glycerate 2-phosphate + ADP + H+  (cytosol)
   Genes: k141_352_91 or k141_407_24 or k141_458_4
   Rhea 27377, 27378; KEGG R08572; MetaNetX MNXR100329

8. Homoserine dehydrogenase  NADH   irreversible, EC 1.1.1.3
   L-Aspartate 4-semialdehyde + H+ + Nicotinamide adenine dinucleotide - reduced => L-Homoserine + Nicotinamide adenine dinucleotide  (cytosol)
   Genes: k141_312_28
   Rhea 15757, 15758; KEGG R01773; MetaNetX MNXR100735

9. Phosphoglycerate dehydrogenase, EC 1.1.1.95
   3-Phospho-D-glycerate + Nicotinamide adenine dinucleotide => 3-Phosphohydroxypyruvate + H+ + Nicotinamide adenine dinucleotide - reduced  (cytosol)
   Genes: k141_292_49 or k141_468_44 or k141_98_51
   Rhea 12641, 12642; KEGG R01513; MetaNetX MNXR102527

10. Phosphoserine transaminase, EC 2.6.1.52
   3-Phosphohydroxypyruvate + L-Glutamate => 2-Oxoglutarate + O-Phospho-L-serine  (cytosol)
   Genes: k141_178_2
   Rhea 14329, 14330; KEGG R04173; MetaNetX MNXR103225

11. Phosphoserine phosphatase (L-serine), EC 3.1.3.3
   H2O + O-Phospho-L-serine => Phosphate + L-Serine  (cytosol)
   Genes: k141_143_61 or k141_480_45
   Rhea 21208, 21209; KEGG R00582; MetaNetX MNXR103260

12. L-serine deaminase, EC 4.3.1.15, 4.3.1.17, 4.3.1.19
   L-Serine => Ammonium + Pyruvate  (cytosol)
   Genes: k141_152_149 or k141_376_8 or k141_407_28 or k141_407_33 or k141_417_113 or k141_492_20 or (k141_152_149 and k141_492_20)
   Rhea 19169, 19170; KEGG R00220, R00223; MetaNetX MNXR104339

13. Phospho-L-serine phosphatase (periplasmic), EC 3.1.3.3
   H2O + O-Phospho-L-serine => Phosphate + L-Serine  (periplasm)
   Genes: k141_422_49 or k141_83_11
   Rhea 21208, 21209; KEGG R00582; MetaNetX MNXR103260

14. Sarcosine oxidase, EC 1.5.3.1
   H2O + O2 + Sarcosine => Formaldehyde + Glycine + Hydrogen peroxide  (cytosol)
   Genes: k141_421_26 or k141_524_136
   Rhea 13313, 13314; KEGG R00610; MetaNetX MNXR104272

15. D-serine deaminase, EC 4.3.1.18
   D-Serine => Ammonium + Pyruvate  (cytosol)
   Genes: k141_152_149 or k141_98_80
   Rhea 13977, 13978; KEGG R00221; MetaNetX MNXR104338

16. S-2-hydroxyglutarate oxidase
   (S)-2-Hydroxyglutarate + O2 => 2-Oxoglutarate + Hydrogen peroxide  (cytosol)
   Genes: k141_73_31

17. L-threonine dehydrogenase, EC 1.1.1.103
   Nicotinamide adenine dinucleotide + L-Threonine => L-2-Amino-3-oxobutanoate + H+ + Nicotinamide adenine dinucleotide - reduced  (cytosol)
   Genes: k141_417_23 or k141_468_5
   Rhea 13161, 13162; KEGG R01465; MetaNetX MNXR103402

Genes: k141_178_38, k141_292_49, k141_458_18, k141_243_31, k141_285_72, k141_524_133, k141_417_24, k141_352_91, k141_407_24, k141_458_4, k141_312_28, k141_468_44, k141_98_51, k141_178_2, k141_143_61, k141_480_45, k141_422_49, k141_83_11, k141_421_26, k141_524_136, k141_152_149, k141_98_80, k141_376_8, k141_407_28, k141_407_33, k141_417_113, k141_492_20, k141_73_31, k141_417_23, k141_468_5

Subsystem: Glycine and Serine Metabolism